Retinol metabolism in Lactiplantibacillus plantarum
Subsystem of Lactobacillus plantarum strain Lp1610 (Tjmoutinho/Lactobacillus), a genome-scale metabolic model of Lactiplantibacillus plantarum. It holds 4 reactions and 6 genes.
The model file names no subsystems; reactions are grouped by the subsystem or pathway that their identifiers have in BiGG, VMH, KEGG or MetaCyc, so a group may be only a fragment of its pathway.

reaction | equation | compartment | EC | gene rule | PMID
Palmitoyl-CoA:retinol O-acyltransferase | Palmitoyl-CoA + Retinol ⇌ CoA + Retinol palmitate | cytosol | 2.3.1.76 | 1590_._180_._peg_._3067 | -
Acyl-CoA:retinol O-acyltransferase | Retinol + Acyl-CoA ⇌ CoA + H+ + Retinyl ester | cytosol | 2.3.1.76 | 1590_._180_._peg_._3067 | -
Retinol:NAD+ oxidoreductase | NAD + Retinol ⇌ NADH + H+ + Retinal | cytosol | 1.1.1.1, 1.1.1.105 | 1590_._180_._peg_._1393 or 1590_._180_._peg_._191 or 1590_._180_._peg_._2131 or 1590_._180_._peg_._2288 or 1590_._180_._peg_._969 | -
Palmitoyl-CoA:retinol O-acyltransferase | Palmitoyl-CoA + 11-cis-Retinol ⇌ CoA + 11-cis-Retinyl palmitate | cytosol | 2.3.1.76 | 1590_._180_._peg_._3067 | -